SRR9220403.asm1 (Gibbons-Lab/2021_microbiome_course_data): Glyoxylate and dicarboxylate metabolism
Organism: an organism or community that the file does not name
5 reactions and 10 genes.
The model file names no subsystems; reactions are grouped by the subsystem or pathway that their identifiers have in BiGG, VMH, KEGG or MetaCyc, so a group may be only a fragment of its pathway.

- 4 Hydroxy 2 oxoglutarate <-> Glyoxylate + Pyruvate in the cytosol. 2-dehydro-3-deoxy-phosphogluconate aldolase (EC 4.1.3.16, 4.1.3.42), encoded by k141_667_76 or k141_700_16.
- Glyoxylate + H2O + NAD+ -> 2 H+ + NADH + Oxalate in the cytosol. Glyoxylate oxidase, encoded by k141_761_51.
- Glycolate + O2 -> Glyoxylate + Hydrogen peroxide in the cytosol. Glycolate oxidase (EC 1.1.3.15), encoded by k141_229_119 or k141_707_9.
- (R)-3-Hydroxybutyryl-CoA <-> Crotonoyl-CoA + H2O in the cytosol. (3R)-3-Hydroxybutanoyl-CoA hydro-lyase (EC 4.2.1.55), encoded by k141_878_33 or k141_878_34 or k141_878_75.
- 2-Hydroxy-3-oxopropanoate + H+ + NADPH -> (R)-Glycerate + NADP+ in the cytosol. Tartronate semialdehyde reductase (NADP), encoded by k141_282_5 or k141_680_27.